One subsystem of No description (dengxiao01/model_contorl), a genome-scale metabolic model of Bifidobacterium longum NCC2705: 9 reactions and 10 genes.
The model file names no subsystems; reactions are grouped by the subsystem or pathway that their identifiers have in BiGG, VMH, KEGG or MetaCyc, so a group may be only a fragment of its pathway.

1. mnxr100587, EC 1.1.1.23
   2 NADH + L-histidine + 3 H(+) <-> L-histidinol + 2 NAD(+) + H2O  (generic compartment 1)
   Genes: hisD;BL1295

2. mnxr100813, EC 4.2.1.19
   D-erythro-1-(imidazol-4-yl)glycerol 3-phosphate <-> 3-(imidazol-4-yl)-2-oxopropyl phosphate + H2O  (generic compartment 1)
   Genes: hisB;BL1297

3. mnxr95852, EC 2.6.1.9
   3-(imidazol-4-yl)-2-oxopropyl phosphate + L-glutamate <-> L-histidinol phosphate + 2-oxoglutarate  (generic compartment 1)
   Genes: hisC;BL1296

4. mnxr103169, EC 5.3.1.16
   1-(5-phospho-beta-D-ribosyl)-5-[(5-phospho-beta-D-ribosylamino)methylideneamino]imidazole-4-carboxamide <-> 5-[(5-phospho-1-deoxy-D-ribulos-1-ylimino)methylamino]-1-(5-phospho-beta-D-ribosyl)imidazole-4-carboxamide  (generic compartment 1)
   Genes: hisA;BL1300

5. mnxr188249, EC 2.4.2.-, 4.1.3.-, 4.3.2.10
   5-amino-1-(5-phospho-beta-D-ribosyl)imidazole-4-carboxamide + D-erythro-1-(imidazol-4-yl)glycerol 3-phosphate + H(+) + L-glutamate <-> 5-[(5-phospho-1-deoxy-D-ribulos-1-ylimino)methylamino]-1-(5-phospho-beta-D-ribosyl)imidazole-4-carboxamide + L-glutamine  (generic compartment 1)
   Genes: hisH;BL1299 or hisF;BL0685

6. mnxr146119, EC 3.5.4.19
   1-(5-phospho-beta-D-ribosyl)-5-[(5-phospho-beta-D-ribosylamino)methylideneamino]imidazole-4-carboxamide <-> 1-(5-phospho-beta-D-ribosyl)-5'-AMP + H2O  (generic compartment 1)
   Genes: hisI;BL0686

7. mnxr146121, EC 3.6.1.31
   diphosphate + H(+) + 1-(5-phospho-beta-D-ribosyl)-5'-AMP <-> 1-(5-phospho-beta-D-ribosyl)-ATP + H2O  (generic compartment 1)
   Genes: hisE;BL0752

8. mnxr153057, EC 2.4.2.17
   5-phospho-alpha-D-ribose 1-diphosphate + ATP <-> diphosphate + 1-(5-phospho-beta-D-ribosyl)-ATP  (generic compartment 1)
   Genes: hisG;BL0751

9. mnxr189826, EC 2.7.6.1
   alpha-D-ribose 5-phosphate + ATP <-> 5-phospho-alpha-D-ribose 1-diphosphate + 3 H(+) + AMP  (generic compartment 1)
   Genes: prs;prsA;BL0963

Genes: hisD;BL1295, hisB;BL1297, hisA;BL1300, hisI;BL0686, hisE;BL0752, hisG;BL0751, hisH;BL1299, hisF;BL0685, prs;prsA;BL0963, hisC;BL1296

Subsystem: Histidine metabolism